One subsystem of AGORA 1.03 Bacteroides sp. 2_2_4, a genome-scale metabolic model of Bacteroides sp. 2_2_4: 4 reactions and 44 genes.

- D-Glucose 1-phosphate + proton + UTP -> Diphosphate + UDPglucose in the cytosol. UTP-glucose-1-phosphate uridylyltransferase (irreversible) (EC 2.7.7.64, 2.7.7.9), no gene assigned.
- UDPglucose <-> UDP-D-galactose(2-) in the cytosol. UDPglucose 4-Epimerase (EC 5.1.3.2), encoded by 469590.5.peg.3806 or 469590.5.peg.3881 or 469590.5.peg.4617 or 469590.5.peg.4820.
- Water + Lactose -> D-Galactose + D-glucose in the cytosol. b-galactosidase (EC 3.2.1.108, 3.2.1.23), encoded by (469590.5.peg.1290 and 469590.5.peg.2879) or (469590.5.peg.1320 and 469590.5.peg.2912) or (469590.5.peg.145 and 469590.5.peg.147 and 469590.5.peg.148) or (469590.5.peg.1482 and 469590.5.peg.1824 and 469590.5.peg.1825 and 469590.5.peg.4594) or (469590.5.peg.1495 and 469590.5.peg.1496 and 469590.5.peg.1498 and 469590.5.peg.4735 and 469590.5.peg.4973) or (469590.5.peg.1664 and 469590.5.peg.1665 and 469590.5.peg.1666 and 469590.5.peg.2635) or 469590.5.peg.1667 or 469590.5.peg.1909 or 469590.5.peg.2001 or (469590.5.peg.2186 and 469590.5.peg.2682 and 469590.5.peg.4727 and 469590.5.peg.4728) or (469590.5.peg.2207 and 469590.5.peg.2208) or 469590.5.peg.2213 or 469590.5.peg.2812 or 469590.5.peg.2830 or (469590.5.peg.3408 and 469590.5.peg.4949) or 469590.5.peg.3501 or 469590.5.peg.3527 or 469590.5.peg.4 or 469590.5.peg.4320 or 469590.5.peg.620.
- ATP + D-Galactose -> ADP + (2R,3R,4S,5R,6R)-3,4,5-trihydroxy-6-(hydroxymethyl)oxan-2-yl phosphate + proton in the cytosol. Galactokinase, encoded by 469590.5.peg.862.

Subsystem: Galactose metabolism